A KEGG organism pathway
Organism: Pantoea sp. PSNIH2 (Prokaryotes > Bacteria > Enterobacteria > Pantoea)
Derived from the reference map by orthology, which does not show that the pathway is active here.

Reactions
- Acetaldehyde => Acetyl-CoA. Acetaldehyde + CoA + NAD+ <=> Acetyl-CoA + NADH + H+ (R00228, EC 1.2.1.10). Catalysed by acetaldehyde dehydrogenase / alcohol dehydrogenase: PSNIH2_07415.
- trans-Cinnamate => cis-3-(3-Carboxyethenyl)-3,5-cyclohexadiene-1,2-diol. trans-Cinnamate + Oxygen + NADH + H+ <=> cis-3-(3-Carboxyethenyl)-3,5-cyclohexadiene-1,2-diol + NAD+ (R06783, EC 1.14.12.19). Catalysed by 3-phenylpropionate/trans-cinnamate dioxygenase ferredoxin reductase component: PSNIH2_01770.
- Phenol => 4-Hydroxybenzoate. 4-Hydroxybenzoate <=> Phenol + CO2 (R01238, EC 4.1.1.61). Catalysed by vanillate/4-hydroxybenzoate decarboxylase subunit C: PSNIH2_08225; flavin prenyltransferase: PSNIH2_04170, PSNIH2_08230; vanillate/4-hydroxybenzoate decarboxylase subunit D: PSNIH2_08220.
- Phenylpropanoate => cis-3-(Carboxy-ethyl)-3,5-cyclo-hexadiene-1,2-diol. Phenylpropanoate + Oxygen + NADH + H+ <=> cis-3-(Carboxy-ethyl)-3,5-cyclo-hexadiene-1,2-diol + NAD+ (R06782, EC 1.14.12.19). Catalysed by 3-phenylpropionate/trans-cinnamate dioxygenase ferredoxin reductase component: PSNIH2_01770.
- 1-Hydroxymethylnaphthalene => 1-Naphthaldehyde. 1-Hydroxymethylnaphthalene + NAD+ <=> 1-Naphthaldehyde + NADH + H+ (R06917, EC 1.1.1.1). Catalysed by S-(hydroxymethyl)glutathione dehydrogenase / alcohol dehydrogenase: PSNIH2_04725, PSNIH2_22355; acetaldehyde dehydrogenase / alcohol dehydrogenase: PSNIH2_07415; alcohol dehydrogenase, propanol-preferring: adhP (PSNIH2_18300).
- (2-Naphthyl)methanol => 2-Naphthaldehyde. (2-Naphthyl)methanol + NAD+ <=> 2-Naphthaldehyde + NADH + H+ (R06927, EC 1.1.1.1). Catalysed by S-(hydroxymethyl)glutathione dehydrogenase / alcohol dehydrogenase: PSNIH2_04725, PSNIH2_22355; acetaldehyde dehydrogenase / alcohol dehydrogenase: PSNIH2_07415; alcohol dehydrogenase, propanol-preferring: adhP.

Name of this pathway: Degradation of aromatic compounds - Pantoea sp. PSNIH2
KEGG pathway panp01220
Class: Pathway map
